Metabolic pathways - Mesorhizobium huakuii (part 4 of 10)
KEGG pathway mhua01100
Organism: Mesorhizobium huakuii (Prokaryotes > Bacteria > Alphaproteobacteria > Mesorhizobium)
Projected from a reference pathway through KEGG orthologs, so not all of it need apply to this organism.

[beta-Oxidation (module M00087, partly present)]
(3) (S)-3-Hydroxyhexadecanoyl-CoA <=> 3-Oxopalmitoyl-CoA. (S)-3-Hydroxyhexadecanoyl-CoA + NAD+ <=> 3-Oxopalmitoyl-CoA + NADH + H+ (R04737, EC 1.1.1.35). Catalysed by 3-hydroxyacyl-CoA dehydrogenase / enoyl-CoA hydratase / 3-hydroxybutyryl-CoA epimerase: MCHK_0041; 3-hydroxyacyl-CoA dehydrogenase: MCHK_5435.
(4) 3-Oxopalmitoyl-CoA <=> Tetradecanoyl-CoA + Acetyl-CoA. Reaction R03991. No gene is listed for this step.
(5) Tetradecanoyl-CoA <=> trans-Tetradec-2-enoyl-CoA. Tetradecanoyl-CoA + FAD <=> trans-Tetradec-2-enoyl-CoA + FADH2 (R03990, EC 1.3.8.7, 1.3.8.8). Catalysed by acyl-CoA dehydrogenase: MCHK_4590, MCHK_6107; long-chain-acyl-CoA dehydrogenase: MCHK_0039.
(6) trans-Tetradec-2-enoyl-CoA <=> (S)-3-Hydroxytetradecanoyl-CoA. (S)-3-Hydroxytetradecanoyl-CoA <=> trans-Tetradec-2-enoyl-CoA + H2O (R04740, EC 4.2.1.17). Catalysed by enoyl-CoA hydratase: MCHK_0004; 3-hydroxyacyl-CoA dehydrogenase / enoyl-CoA hydratase / 3-hydroxybutyryl-CoA epimerase: MCHK_0041.
(7) (S)-3-Hydroxytetradecanoyl-CoA <=> 3-Oxotetradecanoyl-CoA. (S)-3-Hydroxytetradecanoyl-CoA + NAD+ <=> 3-Oxotetradecanoyl-CoA + NADH (R04739, EC 1.1.1.35). Catalysed by 3-hydroxyacyl-CoA dehydrogenase / enoyl-CoA hydratase / 3-hydroxybutyryl-CoA epimerase: MCHK_0041; 3-hydroxyacyl-CoA dehydrogenase: MCHK_5435.
(8) 3-Oxotetradecanoyl-CoA <=> Lauroyl-CoA + Acetyl-CoA. Reaction R03858. No gene is listed for this step.
(9) Lauroyl-CoA <=> 2-trans-Dodecenoyl-CoA. Lauroyl-CoA + FAD <=> 2-trans-Dodecenoyl-CoA + FADH2 (R03857, EC 1.3.8.7, 1.3.8.8). Catalysed by acyl-CoA dehydrogenase: MCHK_4590, MCHK_6107; long-chain-acyl-CoA dehydrogenase: MCHK_0039.
(10) 2-trans-Dodecenoyl-CoA <=> (S)-3-Hydroxydodecanoyl-CoA. (S)-3-Hydroxydodecanoyl-CoA <=> 2-trans-Dodecenoyl-CoA + H2O (R04170, EC 4.2.1.17). Catalysed by enoyl-CoA hydratase: MCHK_0004; 3-hydroxyacyl-CoA dehydrogenase / enoyl-CoA hydratase / 3-hydroxybutyryl-CoA epimerase: MCHK_0041.
(11) (S)-3-Hydroxydodecanoyl-CoA <=> 3-Oxododecanoyl-CoA. (S)-3-Hydroxydodecanoyl-CoA + NAD+ <=> 3-Oxododecanoyl-CoA + NADH + H+ (R04741, EC 1.1.1.35). Catalysed by 3-hydroxyacyl-CoA dehydrogenase / enoyl-CoA hydratase / 3-hydroxybutyryl-CoA epimerase: MCHK_0041; 3-hydroxyacyl-CoA dehydrogenase: MCHK_5435.
(12) 3-Oxododecanoyl-CoA <=> Decanoyl-CoA + Acetyl-CoA. Reaction R04742. No gene is listed for this step.
(13) Decanoyl-CoA <=> trans-Dec-2-enoyl-CoA. Decanoyl-CoA + FAD <=> trans-Dec-2-enoyl-CoA + FADH2 (R04754, EC 1.3.8.7, 1.3.8.8). Catalysed by acyl-CoA dehydrogenase: MCHK_4590, MCHK_6107; long-chain-acyl-CoA dehydrogenase: MCHK_0039.
(14) trans-Dec-2-enoyl-CoA <=> (S)-Hydroxydecanoyl-CoA. (S)-Hydroxydecanoyl-CoA <=> trans-Dec-2-enoyl-CoA + H2O (R04744, EC 4.2.1.17). Catalysed by enoyl-CoA hydratase: MCHK_0004; 3-hydroxyacyl-CoA dehydrogenase / enoyl-CoA hydratase / 3-hydroxybutyryl-CoA epimerase: MCHK_0041.
(15) (S)-Hydroxydecanoyl-CoA <=> 3-Oxodecanoyl-CoA. (S)-Hydroxydecanoyl-CoA + NAD+ <=> 3-Oxodecanoyl-CoA + NADH + H+ (R04743, EC 1.1.1.35). Catalysed by 3-hydroxyacyl-CoA dehydrogenase: MCHK_5435.
(16) 3-Oxodecanoyl-CoA <=> Octanoyl-CoA + Acetyl-CoA. Reaction R03778. No gene is listed for this step.
(17) Octanoyl-CoA <=> trans-Oct-2-enoyl-CoA. Octanoyl-CoA + FAD <=> trans-Oct-2-enoyl-CoA + FADH2 (R03777, EC 1.3.8.7, 1.3.8.8). Catalysed by acyl-CoA dehydrogenase: MCHK_4590, MCHK_6107; long-chain-acyl-CoA dehydrogenase: MCHK_0039.
(18) trans-Oct-2-enoyl-CoA <=> (S)-3-Hydroxyoctanoyl-CoA. (S)-3-Hydroxyoctanoyl-CoA <=> trans-Oct-2-enoyl-CoA + H2O (R04746, EC 4.2.1.17). Catalysed by enoyl-CoA hydratase: MCHK_0004; 3-hydroxyacyl-CoA dehydrogenase / enoyl-CoA hydratase / 3-hydroxybutyryl-CoA epimerase: MCHK_0041.
(19) (S)-3-Hydroxyoctanoyl-CoA <=> 3-Oxooctanoyl-CoA. (S)-3-Hydroxyoctanoyl-CoA + NAD+ <=> 3-Oxooctanoyl-CoA + NADH + H+ (R04745, EC 1.1.1.35). Catalysed by 3-hydroxyacyl-CoA dehydrogenase / enoyl-CoA hydratase / 3-hydroxybutyryl-CoA epimerase: MCHK_0041; 3-hydroxyacyl-CoA dehydrogenase: MCHK_5435.
(20) 3-Oxooctanoyl-CoA <=> Hexanoyl-CoA + Acetyl-CoA. Reaction R04747. No gene is listed for this step.
(21) Hexanoyl-CoA <=> trans-Hex-2-enoyl-CoA. Hexanoyl-CoA + FAD <=> trans-Hex-2-enoyl-CoA + FADH2 (R04751, EC 1.3.8.7, 1.3.8.8). Catalysed by acyl-CoA dehydrogenase: MCHK_4590, MCHK_6107; long-chain-acyl-CoA dehydrogenase: MCHK_0039.
(22) trans-Hex-2-enoyl-CoA <=> (S)-Hydroxyhexanoyl-CoA. (S)-Hydroxyhexanoyl-CoA <=> trans-Hex-2-enoyl-CoA + H2O (R04749, EC 4.2.1.17). Catalysed by enoyl-CoA hydratase: MCHK_0004; 3-hydroxyacyl-CoA dehydrogenase / enoyl-CoA hydratase / 3-hydroxybutyryl-CoA epimerase: MCHK_0041.
(23) (S)-Hydroxyhexanoyl-CoA <=> 3-Oxohexanoyl-CoA. (S)-Hydroxyhexanoyl-CoA + NAD+ <=> 3-Oxohexanoyl-CoA + NADH + H+ (R04748, EC 1.1.1.35). Catalysed by 3-hydroxyacyl-CoA dehydrogenase / enoyl-CoA hydratase / 3-hydroxybutyryl-CoA epimerase: MCHK_0041; 3-hydroxyacyl-CoA dehydrogenase: MCHK_5435.
(24) 3-Oxohexanoyl-CoA <=> Butanoyl-CoA + Acetyl-CoA. Acetyl-CoA + Butanoyl-CoA <=> CoA + 3-Oxohexanoyl-CoA (R01177, EC 2.3.1.9). Catalysed by acetyl-CoA C-acetyltransferase: MCHK_0040, MCHK_0527, MCHK_1082, MCHK_5189.
(25) Butanoyl-CoA <=> Crotonoyl-CoA. Butanoyl-CoA + FAD <=> FADH2 + Crotonoyl-CoA (R01175, EC 1.3.8.7). Catalysed by acyl-CoA dehydrogenase: MCHK_4590, MCHK_6107.
(26) Crotonoyl-CoA <=> (S)-3-Hydroxybutanoyl-CoA. (S)-3-Hydroxybutanoyl-CoA <=> Crotonoyl-CoA + H2O (R03026, EC 4.2.1.150, 4.2.1.17). Catalysed by enoyl-CoA hydratase: MCHK_0004; short-chain-enoyl-CoA hydratase: MCHK_1472, MCHK_4559; 3-hydroxyacyl-CoA dehydrogenase / enoyl-CoA hydratase / 3-hydroxybutyryl-CoA epimerase: MCHK_0041.
(27) (S)-3-Hydroxybutanoyl-CoA <=> Acetoacetyl-CoA. (S)-3-Hydroxybutanoyl-CoA + NAD+ <=> Acetoacetyl-CoA + NADH + H+ (R01975, EC 1.1.1.35). Catalysed by 3-hydroxyacyl-CoA dehydrogenase / enoyl-CoA hydratase / 3-hydroxybutyryl-CoA epimerase: MCHK_0041; 3-hydroxyacyl-CoA dehydrogenase: MCHK_5435.
(28) Acetoacetyl-CoA <=> Acetyl-CoA. 2 Acetyl-CoA <=> CoA + Acetoacetyl-CoA (R00238, EC 2.3.1.9). Catalysed by acetyl-CoA C-acetyltransferase: MCHK_0040, MCHK_0527, MCHK_1082, MCHK_5189.

[Tetrahydrofolate biosynthesis, GTP => THF (module M00126, partly present)]
(1) GTP <=> Formamidopyrimidine nucleoside triphosphate. Reaction R00428 (folE), as in step 1 of module M00988.
(2) Formamidopyrimidine nucleoside triphosphate <=> 2,5-Diaminopyrimidine nucleoside triphosphate. Reaction R05046 (folE), as in step 2 of module M00988.
(3) 2,5-Diaminopyrimidine nucleoside triphosphate <=> 2,5-Diamino-6-(5'-triphosphoryl-3',4'-trihydroxy-2'-oxopentyl)-amino-4-oxopyrimidine. Reaction R05048 (folE), as in step 3 of module M00988.
(4) 2,5-Diamino-6-(5'-triphosphoryl-3',4'-trihydroxy-2'-oxopentyl)-amino-4-oxopyrimidine <=> 7,8-Dihydroneopterin 3'-triphosphate. Reaction R04639 (folE), as in step 4 of module M00988.
(5) 7,8-Dihydroneopterin 3'-triphosphate <=> Dihydroneopterin phosphate. Reaction R04638. No gene is listed for this step.
(6) Dihydroneopterin phosphate <=> 7,8-Dihydroneopterin. Reaction R04621. No gene is listed for this step.
(7) 7,8-Dihydroneopterin <=> 6-(Hydroxymethyl)-7,8-dihydropterin. 7,8-Dihydroneopterin <=> Glycolaldehyde + 6-(Hydroxymethyl)-7,8-dihydropterin (R03504, EC 4.1.2.25). Catalysed by 7,8-dihydroneopterin aldolase/epimerase/oxygenase: folB (MCHK_2474).
(8) 6-(Hydroxymethyl)-7,8-dihydropterin <=> 6-Hydroxymethyl-7,8-dihydropterin diphosphate. ATP + 6-(Hydroxymethyl)-7,8-dihydropterin <=> AMP + 6-Hydroxymethyl-7,8-dihydropterin diphosphate (R03503, EC 2.7.6.3). Catalysed by 2-amino-4-hydroxy-6-hydroxymethyldihydropteridine diphosphokinase: folK (MCHK_2473).
(9) From the product of step 7: 6-(Hydroxymethyl)-7,8-dihydropterin <=> Dihydropteroate. 6-(Hydroxymethyl)-7,8-dihydropterin + 4-Aminobenzoate <=> Dihydropteroate + H2O (R03066, EC 2.5.1.15). Catalysed by dihydropteroate synthase: folP (MCHK_09870).
(10) From the product of step 8: 6-Hydroxymethyl-7,8-dihydropterin diphosphate <=> Dihydropteroate. 6-Hydroxymethyl-7,8-dihydropterin diphosphate + 4-Aminobenzoate <=> Diphosphate + Dihydropteroate (R03067, EC 2.5.1.15). Catalysed by dihydropteroate synthase: folP.
(11) Dihydropteroate <=> Dihydrofolate. ATP + Dihydropteroate + L-Glutamate <=> ADP + Orthophosphate + Dihydrofolate (R02237, EC 6.3.2.12, 6.3.2.17). Catalysed by dihydrofolate synthase / folylpolyglutamate synthase: MCHK_6135.
(12) Dihydrofolate <=> Tetrahydrofolate. Tetrahydrofolate + NAD+ <=> Dihydrofolate + NADH + H+ (R00936, EC 1.5.1.3). Catalysed by dihydrofolate reductase: MCHK_3091. Alternatively: Tetrahydrofolate + NADP+ <=> Dihydrofolate + NADPH + H+ (R00939, EC 1.5.1.3). Catalysed by dihydrofolate reductase: MCHK_3091.

[Cobalamin biosynthesis, anaerobic, uroporphyrinogen III => sirohydrochlorin => cobyrinate a,c-diamide (module M00924, partly present)]
(1) Uroporphyrinogen III <=> Precorrin 2. Reaction R03194 (cobA), as in step 1 of module M00925.
(2) Precorrin 2 <=> Sirohydrochlorin. Precorrin 2 + NAD+ <=> Sirohydrochlorin + NADH + H+ (R03947, EC 1.3.1.76). Catalysed by uroporphyrin-III C-methyltransferase / precorrin-2 dehydrogenase / sirohydrochlorin ferrochelatase: cobA.
(3) Sirohydrochlorin <=> Cobalt-sirohydrochlorin. Reaction R05807. No gene is listed for this step.
(4) Cobalt-sirohydrochlorin <=> Cobalt-factor III. Cobalt-sirohydrochlorin + S-Adenosyl-L-methionine <=> Cobalt-factor III + S-Adenosyl-L-homocysteine (R05808, EC 2.1.1.151). Catalysed by precorrin-2/cobalt-factor-2 C20-methyltransferase: MCHK_2985.
(5) Cobalt-factor III <=> Cobalt-precorrin 4. S-Adenosyl-L-methionine + Cobalt-factor III + Reduced acceptor <=> S-Adenosyl-L-homocysteine + Cobalt-precorrin 4 + Acceptor (R11580, EC 2.1.1.272). Catalysed by precorrin-3B C17-methyltransferase / cobalt-factor III methyltransferase: MCHK_2986.
(6) Cobalt-precorrin 4 <=> Cobalt-precorrin 5A. Cobalt-precorrin 4 + S-Adenosyl-L-methionine <=> Cobalt-precorrin 5A + S-Adenosyl-L-homocysteine (R05810, EC 2.1.1.271). Catalysed by precorrin-4/cobalt-precorrin-4 C11-methyltransferase: cobM.
(7) Cobalt-precorrin 5A <=> Cobalt-precorrin 5B. Cobalt-precorrin 5A + H2O <=> Cobalt-precorrin 5B + Acetaldehyde (R07772, EC 3.7.1.12). Catalysed by cobalt-precorrin 5A hydrolase: MCHK_2989.
(8) Cobalt-precorrin 5B <=> Cobalt-precorrin 6. Reaction R07773. No gene is listed for this step.
(9) Cobalt-precorrin 6 <=> Cobalt-dihydro-precorrin 6. Cobalt-precorrin 6 + NADH + H+ <=> Cobalt-dihydro-precorrin 6 + NAD+ (R05812, EC 1.3.1.106). Catalysed by precorrin-6A/cobalt-precorrin-6A reductase: MCHK_2987.
(10) Cobalt-dihydro-precorrin 6 <=> Cobalt-precorrin 7. Cobalt-dihydro-precorrin 6 + S-Adenosyl-L-methionine <=> Cobalt-precorrin 7 + S-Adenosyl-L-homocysteine + CO2 (R07774, EC 2.1.1.196). Catalysed by precorrin-6B C5,15-methyltransferase / cobalt-precorrin-6B C5,C15-methyltransferase: MCHK_2988.
(11) Cobalt-precorrin 7 <=> Cobalt-precorrin 8. Cobalt-precorrin 7 + S-Adenosyl-L-methionine <=> Cobalt-precorrin 8 + S-Adenosyl-L-homocysteine (R07775, EC 2.1.1.289). Catalysed by precorrin-6B C5,15-methyltransferase / cobalt-precorrin-6B C5,C15-methyltransferase: MCHK_2988.
(12) Cobalt-precorrin 8 <=> Cobyrinate (R05814, EC 5.4.99.60). Catalysed by precorrin-8X/cobalt-precorrin-8 methylmutase: MCHK_2984.
(13) Cobyrinate <=> Cob(II)yrinate a,c diamide. Cobyrinate + 2 L-Glutamine + 2 ATP + 2 H2O <=> Cob(II)yrinate a,c diamide + 2 L-Glutamate + 2 ADP + 2 Orthophosphate (R05815, EC 6.3.5.11). Catalysed by cobyrinic acid a,c-diamide synthase: MCHK_2992.

[Heme biosynthesis, plants and bacteria, glutamate => heme (module M00121, partly present)]
(1) L-Glutamate <=> L-Glutamyl-tRNA(Glu). tRNA(Glu) + L-Glutamate + ATP <=> L-Glutamyl-tRNA(Glu) + Diphosphate + AMP (R05578, EC 6.1.1.17). Catalysed by glutamyl-tRNA synthetase: MCHK_2332, MCHK_2497.
(2) L-Glutamyl-tRNA(Glu) <=> (S)-4-Amino-5-oxopentanoate. Reaction R04109. No gene is listed for this step.
(3) (S)-4-Amino-5-oxopentanoate <=> 5-Aminolevulinate. 5-Aminolevulinate <=> (S)-4-Amino-5-oxopentanoate (R02272, EC 5.4.3.8). Catalysed by glutamate-1-semialdehyde 2,1-aminomutase: MCHK_6201.
(4) 5-Aminolevulinate <=> Porphobilinogen. 2 5-Aminolevulinate <=> Porphobilinogen + 2 H2O (R00036, EC 4.2.1.24). Catalysed by porphobilinogen synthase: hemB (MCHK_1705).
(5) Porphobilinogen <=> Hydroxymethylbilane. 4 Porphobilinogen + H2O <=> Hydroxymethylbilane + 4 Ammonia (R00084, EC 2.5.1.61). Catalysed by hydroxymethylbilane synthase: hemC (MCHK_5455).
(6) Hydroxymethylbilane <=> Uroporphyrinogen III. Hydroxymethylbilane <=> Uroporphyrinogen III + H2O (R03165, EC 4.2.1.75). Catalysed by uroporphyrinogen-III synthase: MCHK_5454.
(7) Uroporphyrinogen III <=> Coproporphyrinogen III. Uroporphyrinogen III <=> Coproporphyrinogen III + 4 CO2 (R03197, EC 4.1.1.37). Catalysed by uroporphyrinogen decarboxylase: MCHK_5655.
(8) Coproporphyrinogen III <=> Protoporphyrinogen IX. Coproporphyrinogen III + Oxygen <=> Protoporphyrinogen IX + 2 CO2 + 2 H2O (R03220, EC 1.3.3.3). Catalysed by coproporphyrinogen III oxidase: hemF (MCHK_4297). Alternatively: Coproporphyrinogen III + 2 S-Adenosyl-L-methionine <=> Protoporphyrinogen IX + 2 CO2 + 2 L-Methionine + 2 5'-Deoxyadenosine (R06895, EC 1.3.98.3). Catalysed by oxygen-independent coproporphyrinogen III oxidase: hemN (MCHK_0361).
(9) Protoporphyrinogen IX <=> Protoporphyrin. Protoporphyrinogen IX + 3 Acceptor <=> Protoporphyrin + 3 Reduced acceptor (R12605, EC 1.3.99.-). Catalysed by protoporphyrinogen IX oxidase: hemJ (MCHK_5654).
(10) Protoporphyrin <=> Heme. Protoporphyrin + Fe2+ <=> Heme + 2 H+ (R00310, EC 4.98.1.1). Catalysed by protoporphyrin/coproporphyrin ferrochelatase: MCHK_4533.

[Reductive citrate cycle (Arnon-Buchanan cycle) (module M00173, partly present)]
(1) Acetyl-CoA <=> Pyruvate. Reaction R01196 or R10866. No gene is listed for this step.
(2) Pyruvate <=> Phosphoenolpyruvate. ATP + Pyruvate + H2O <=> AMP + Phosphoenolpyruvate + Orthophosphate (R00199, EC 2.7.9.2). Catalysed by pyruvate, water dikinase: ppsA (MCHK_2624). Alternatively: Reaction R00206 (MCHK_1007), as in step 2 of module M00169.
(3) Phosphoenolpyruvate <=> Oxaloacetate. Reaction R00345. No gene is listed for this step.
- Alternative to steps 2-3: Pyruvate <=> Oxaloacetate. ATP + Pyruvate + HCO3- <=> ADP + Orthophosphate + Oxaloacetate (R00344, EC 6.4.1.1). Catalysed by pyruvate carboxylase: pyc (MCHK_5280).
(4) Oxaloacetate <=> (S)-Malate. Reaction R00342 (mdh), as in step 10 of module M00009.
(5) (S)-Malate <=> Fumarate. Reaction R01082 (fumC), as in step 9 of module M00009.
(6) Fumarate <=> Succinate. Reaction R02164 (MCHK_5489, sdhB, sdhC, sdhD), as in step 8 of module M00009.
(7) Succinate <=> Succinyl-CoA. Reaction R00405 (sucD, sucC), as in step 7 of module M00009.
(8) Succinyl-CoA <=> 2-Oxoglutarate. Reaction R01197. No gene is listed for this step.
(9) 2-Oxoglutarate <=> Isocitrate. Reaction R00267 (MCHK_1853), as in step 3 of module M00009.
(10) Isocitrate <=> cis-Aconitate. Reaction R01900 (acnA), as in step 2 of module M00009.
(11) cis-Aconitate <=> Citrate. Reaction R01325 (acnA), as in step 2 of module M00009.
(12) Citrate <=> (3S)-Citryl-CoA. Reaction R01322. No gene is listed for this step.
(13) (3S)-Citryl-CoA <=> Oxaloacetate + Acetyl-CoA. Reaction R00354. No gene is listed for this step.

[KDO2-lipid A biosynthesis, Raetz pathway, LpxL-LpxM type (module M00060, partly present)]
(1) UDP-N-acetyl-alpha-D-glucosamine <=> UDP-3-O-(3-hydroxytetradecanoyl)-N-acetylglucosamine. (3R)-3-Hydroxytetradecanoyl-[acyl-carrier protein] + UDP-N-acetyl-alpha-D-glucosamine <=> Acyl-carrier protein + UDP-3-O-(3-hydroxytetradecanoyl)-N-acetylglucosamine (R04567, EC 2.3.1.129). Catalysed by UDP-N-acetylglucosamine acyltransferase: lpxA (MCHK_2336).
(2) UDP-3-O-(3-hydroxytetradecanoyl)-N-acetylglucosamine <=> UDP-3-O-(3-hydroxytetradecanoyl)-D-glucosamine. UDP-3-O-(3-hydroxytetradecanoyl)-N-acetylglucosamine + H2O <=> UDP-3-O-(3-hydroxytetradecanoyl)-D-glucosamine + Acetate (R04587, EC 3.5.1.108). Catalysed by UDP-3-O-[3-hydroxymyristoyl] N-acetylglucosamine deacetylase: MCHK_3169.
(3) UDP-3-O-(3-hydroxytetradecanoyl)-D-glucosamine <=> UDP-2,3-bis(3-hydroxytetradecanoyl)glucosamine. UDP-3-O-(3-hydroxytetradecanoyl)-D-glucosamine + (3R)-3-Hydroxytetradecanoyl-[acyl-carrier protein] <=> UDP-2,3-bis(3-hydroxytetradecanoyl)glucosamine + Acyl-carrier protein (R04550, EC 2.3.1.191). Catalysed by UDP-3-O-[3-hydroxymyristoyl] glucosamine N-acyltransferase: lpxD (MCHK_2338).
(4) UDP-2,3-bis(3-hydroxytetradecanoyl)glucosamine <=> Lipid X. UDP-2,3-bis(3-hydroxytetradecanoyl)glucosamine + H2O <=> UMP + Lipid X (R04549, EC 3.6.1.54). Catalysed by UDP-2,3-diacylglucosamine hydrolase: MCHK_2335.
(5) UDP-2,3-bis(3-hydroxytetradecanoyl)glucosamine + Lipid X <=> Lipid A disaccharide. UDP-2,3-bis(3-hydroxytetradecanoyl)glucosamine + Lipid X <=> UDP + Lipid A disaccharide (R04606, EC 2.4.1.182). Catalysed by lipid-A-disaccharide synthase: lpxB (MCHK_2334).
(6) Lipid A disaccharide <=> 2,3,2'3'-Tetrakis(3-hydroxytetradecanoyl)-D-glucosaminyl-1,6-beta-D-glucosamine 1,4'-bisphosphate. ATP + Lipid A disaccharide <=> ADP + 2,3,2'3'-Tetrakis(3-hydroxytetradecanoyl)-D-glucosaminyl-1,6-beta-D-glucosamine 1,4'-bisphosphate (R04657, EC 2.7.1.130). Catalysed by tetraacyldisaccharide 4'-kinase: MCHK_1590.
(7) 2,3,2'3'-Tetrakis(3-hydroxytetradecanoyl)-D-glucosaminyl-1,6-beta-D-glucosamine 1,4'-bisphosphate <=> 3-Deoxy-D-manno-octulosonyl-lipid IV(A). 2,3,2'3'-Tetrakis(3-hydroxytetradecanoyl)-D-glucosaminyl-1,6-beta-D-glucosamine 1,4'-bisphosphate + CMP-3-deoxy-D-manno-octulosonate <=> 3-Deoxy-D-manno-octulosonyl-lipid IV(A) + CMP (R04658, EC 2.4.99.12). Catalysed by 3-deoxy-D-manno-octulosonic-acid transferase: MCHK_1589.
(8) 3-Deoxy-D-manno-octulosonyl-lipid IV(A) <=> KDO2-lipid IVA. 3-Deoxy-D-manno-octulosonyl-lipid IV(A) + CMP-3-deoxy-D-manno-octulosonate <=> KDO2-lipid IVA + CMP (R05074, EC 2.4.99.13). Catalysed by 3-deoxy-D-manno-octulosonic-acid transferase: MCHK_1589.
(9) KDO2-lipid IVA <=> Lauroyl-KDO2-lipid IV(A). Dodecanoyl-[acyl-carrier protein] + KDO2-lipid IVA <=> Lauroyl-KDO2-lipid IV(A) + Acyl-carrier protein (R05146, EC 2.3.1.241). Catalysed by Kdo2-lipid IVA lauroyltransferase/acyltransferase: MCHK_2827.
(10) Lauroyl-KDO2-lipid IV(A) <=> KDO2-lipid A. Reaction R05075. No gene is listed for this step.

[Cobalamin biosynthesis, cobyrinate a,c-diamide => cobalamin (module M00122, partly present)]
(1) Cob(II)yrinate a,c diamide <=> Adenosyl cobyrinate a,c diamide. 2 ATP + 2 Cob(II)yrinate a,c diamide + [Reduced NADPH---hemoprotein reductase] <=> 2 Triphosphate + 2 Adenosyl cobyrinate a,c diamide + [Oxidized NADPH---hemoprotein reductase] (R12184, EC 2.5.1.17). Catalysed by cob(I)alamin adenosyltransferase: MCHK_4888; cob(I)alamin adenosyltransferase: cobO (MCHK_2928).
(2) Adenosyl cobyrinate a,c diamide <=> Adenosyl cobyrinate hexaamide. Adenosyl cobyrinate a,c diamide + 4 L-Glutamine + 4 ATP + 4 H2O <=> Adenosyl cobyrinate hexaamide + 4 L-Glutamate + 4 Orthophosphate + 4 ADP (R05225, EC 6.3.5.10). Catalysed by adenosylcobyric acid synthase: MCHK_2844.
(3) Adenosyl cobyrinate hexaamide <=> Adenosyl cobinamide. ATP + Adenosyl cobyrinate hexaamide + (R)-1-Aminopropan-2-ol <=> ADP + Orthophosphate + Adenosyl cobinamide (R07302, EC 6.3.1.10). Catalysed by cobalamin biosynthesis protein CobC: MCHK_2926; adenosylcobinamide-phosphate synthase: cobD (MCHK_2927).
(4) Adenosyl cobinamide <=> Adenosyl cobinamide phosphate. Adenosyl cobinamide + ATP <=> Adenosyl cobinamide phosphate + ADP (R05221, EC 2.7.1.156). Catalysed by adenosylcobinamide kinase / adenosylcobinamide-phosphate guanylyltransferase: cobU (MCHK_2929). Alternatively: Adenosyl cobinamide + GTP <=> Adenosyl cobinamide phosphate + GDP (R06558, EC 2.7.1.156). Catalysed by adenosylcobinamide kinase / adenosylcobinamide-phosphate guanylyltransferase: cobU.
- Alternative to steps 3-4: Adenosyl cobyrinate hexaamide <=> Adenosyl cobinamide phosphate. Adenosyl cobyrinate hexaamide + D-1-Aminopropan-2-ol O-phosphate + ATP <=> Adenosyl cobinamide phosphate + ADP + Orthophosphate (R06529, EC 6.3.1.10). Catalysed by cobalamin biosynthesis protein CobC: MCHK_2926; adenosylcobinamide-phosphate synthase: cobD.
(5) Adenosyl cobinamide phosphate <=> Adenosine-GDP-cobinamide. Adenosyl cobinamide phosphate + GTP <=> Adenosine-GDP-cobinamide + Diphosphate (R05222, EC 2.7.7.62). Catalysed by adenosylcobinamide kinase / adenosylcobinamide-phosphate guanylyltransferase: cobU.
(6) New starting compound: Dimethylbenzimidazole <=> N1-(5-Phospho-alpha-D-ribosyl)-5,6-dimethylbenzimidazole. Nicotinate D-ribonucleotide + Dimethylbenzimidazole <=> Nicotinate + N1-(5-Phospho-alpha-D-ribosyl)-5,6-dimethylbenzimidazole + H+ (R04148, EC 2.4.2.21). Catalysed by nicotinate-nucleotide--dimethylbenzimidazole phosphoribosyltransferase: MCHK_2275, cobT (MCHK_2994).
(7) N1-(5-Phospho-alpha-D-ribosyl)-5,6-dimethylbenzimidazole <=> alpha-Ribazole. Reaction R04594. No gene is listed for this step.
(8) Adenosine-GDP-cobinamide + alpha-Ribazole <=> Cobamide coenzyme. Cobamide coenzyme + GMP <=> Adenosine-GDP-cobinamide + alpha-Ribazole (R05223, EC 2.7.8.26). Catalysed by adenosylcobinamide-GDP ribazoletransferase: cobS (MCHK_09550).

[Photorespiration (module M00532, partly present)]
(1) D-Ribulose 1,5-bisphosphate <=> 2-Phosphoglycolate + 3-Phospho-D-glycerate. D-Ribulose 1,5-bisphosphate + Oxygen <=> 3-Phospho-D-glycerate + 2-Phosphoglycolate (R03140, EC 4.1.1.39). Catalysed by ribulose-bisphosphate carboxylase large chain: MCHK_8371; ribulose-bisphosphate carboxylase small chain: MCHK_8372.
(2) 2-Phosphoglycolate <=> Glycolate. 2-Phosphoglycolate + H2O <=> Glycolate + Orthophosphate (R01334, EC 3.1.3.18). Catalysed by phosphoglycolate phosphatase: MCHK_2244, MCHK_6441, gph (MCHK_8375).
(3) Glycolate + Oxygen <=> Glyoxylate + Hydrogen peroxide (R00475, EC 1.1.3.15). Catalysed by glycolate dehydrogenase FAD-linked subunit: MCHK_0486; glycolate dehydrogenase FAD-binding subunit: MCHK_0488; glycolate dehydrogenase iron-sulfur subunit: glcF (MCHK_0489).
(4) Hydrogen peroxide => Oxygen. 2 Hydrogen peroxide <=> Oxygen + 2 H2O (R00009, EC 1.11.1.6). Catalysed by catalase: MCHK_3618.
(5) From the product of step 3: Glyoxylate + L-Glutamate <=> 2-Oxoglutarate + Glycine. Glycine + 2-Oxoglutarate <=> Glyoxylate + L-Glutamate (R00372, EC 2.6.1.44). Catalysed by alanine-glyoxylate transaminase / serine-glyoxylate transaminase / serine-pyruvate transaminase: MCHK_09565.
- Alternative to step 5: Glyoxylate <=> Glycine. L-Alanine + Glyoxylate <=> Pyruvate + Glycine (R00369, EC 2.6.1.44). Catalysed by alanine-glyoxylate transaminase / serine-glyoxylate transaminase / serine-pyruvate transaminase: MCHK_09565.
(6) Glycine <=> L-Serine. Reaction R00945 (MCHK_1715), as in step 4 of module M00975.
(7) L-Serine + Glyoxylate <=> Hydroxypyruvate + Glycine (R00588, EC 2.6.1.45). Catalysed by alanine-glyoxylate transaminase / serine-glyoxylate transaminase / serine-pyruvate transaminase: MCHK_09565.
(8) Hydroxypyruvate <=> D-Glycerate. D-Glycerate + NAD+ <=> Hydroxypyruvate + NADH + H+ (R01388, EC 1.1.1.26, 1.1.1.29). Catalysed by glyoxylate reductase: MCHK_6556; glycerate dehydrogenase: MCHK_8384.
(9) D-Glycerate <=> 3-Phospho-D-glycerate. Reaction R01514. No gene is listed for this step.
(10) From the product of step 7: Glycine <=> Ammonia. Reaction R01221 (gcvP, lpdA, MCHK_5509, gcvT, MCHK_5857, gcvH), as in step 4 of module M00621.

[Riboflavin biosynthesis, plants and bacteria, GTP => riboflavin/FMN/FAD (module M00125, partly present)]
(1) GTP <=> 2,5-Diamino-6-(5-phospho-D-ribosylamino)pyrimidin-4(3H)-one. GTP + 4 H2O <=> Formate + 2,5-Diamino-6-(5-phospho-D-ribosylamino)pyrimidin-4(3H)-one + 2 Orthophosphate (R00425, EC 3.5.4.25). Catalysed by 3,4-dihydroxy 2-butanone 4-phosphate synthase / GTP cyclohydrolase II: ribB (MCHK_0955).
(2) 2,5-Diamino-6-(5-phospho-D-ribosylamino)pyrimidin-4(3H)-one <=> 5-Amino-6-(5'-phosphoribosylamino)uracil. 2,5-Diamino-6-(5-phospho-D-ribosylamino)pyrimidin-4(3H)-one + H2O <=> 5-Amino-6-(5'-phosphoribosylamino)uracil + Ammonia (R03459, EC 3.5.4.26). Catalysed by diaminohydroxyphosphoribosylaminopyrimidine deaminase / 5-amino-6-(5-phosphoribosylamino)uracil reductase: ribD (MCHK_1720).
(3) 5-Amino-6-(5'-phosphoribosylamino)uracil <=> 5-Amino-6-(5'-phospho-D-ribitylamino)uracil. 5-Amino-6-(5'-phospho-D-ribitylamino)uracil + NADP+ <=> 5-Amino-6-(5'-phosphoribosylamino)uracil + NADPH + H+ (R03458, EC 1.1.1.193). Catalysed by diaminohydroxyphosphoribosylaminopyrimidine deaminase / 5-amino-6-(5-phosphoribosylamino)uracil reductase: ribD.
(4) 5-Amino-6-(5'-phospho-D-ribitylamino)uracil <=> 5-Amino-6-(1-D-ribitylamino)uracil. Reaction R07280. No gene is listed for this step.
(5) New starting compound: D-Ribulose 5-phosphate <=> L-3,4-Dihydroxybutan-2-one 4-phosphate. D-Ribulose 5-phosphate <=> L-3,4-Dihydroxybutan-2-one 4-phosphate + Formate (R07281, EC 4.1.99.12). Catalysed by 3,4-dihydroxy 2-butanone 4-phosphate synthase / GTP cyclohydrolase II: ribB.
(6) 5-Amino-6-(1-D-ribitylamino)uracil + L-3,4-Dihydroxybutan-2-one 4-phosphate <=> 6,7-Dimethyl-8-(D-ribityl)lumazine. 5-Amino-6-(1-D-ribitylamino)uracil + L-3,4-Dihydroxybutan-2-one 4-phosphate <=> 6,7-Dimethyl-8-(D-ribityl)lumazine + 2 H2O + Orthophosphate (R04457, EC 2.5.1.78). Catalysed by 6,7-dimethyl-8-ribityllumazine synthase: MCHK_0798, MCHK_1722.
(7) 6,7-Dimethyl-8-(D-ribityl)lumazine <=> Riboflavin. 2 6,7-Dimethyl-8-(D-ribityl)lumazine <=> Riboflavin + 5-Amino-6-(1-D-ribitylamino)uracil (R00066, EC 2.5.1.9). Catalysed by riboflavin synthase: MCHK_1721.
(8) Riboflavin <=> FMN. ATP + Riboflavin <=> ADP + FMN (R00549, EC 2.7.1.26). Catalysed by riboflavin kinase / FMN adenylyltransferase: MCHK_1568.
(9) FMN <=> FAD. ATP + FMN <=> Diphosphate + FAD (R00161, EC 2.7.7.2). Catalysed by riboflavin kinase / FMN adenylyltransferase: MCHK_1568.

[Formaldehyde assimilation, serine pathway (module M00346, partly present)]
(1) Glycine <=> L-Serine. Reaction R00945 (MCHK_1715), as in step 4 of module M00975.
(2) L-Serine <=> Hydroxypyruvate. Reaction R00588 (MCHK_09565), as in step 7 of module M00532.
(3) Hydroxypyruvate <=> D-Glycerate. Reaction R01388 (MCHK_6556, MCHK_8384), as in step 8 of module M00532.
(4) D-Glycerate <=> 2-Phospho-D-glycerate. D-Glycerate + ATP <=> 2-Phospho-D-glycerate + ADP (R08572, EC 2.7.1.165). Catalysed by glycerate 2-kinase: MCHK_08525.
(5) 2-Phospho-D-glycerate <=> Phosphoenolpyruvate. Reaction R00658 (MCHK_2162), as in step 9 of module M00001.
(6) Phosphoenolpyruvate <=> Oxaloacetate. Reaction R00345. No gene is listed for this step.
(7) Oxaloacetate <=> (S)-Malate. Reaction R00342 (mdh), as in step 10 of module M00009.
(8) (S)-Malate <=> L-Malyl-CoA. ATP + (S)-Malate + CoA <=> ADP + Orthophosphate + L-Malyl-CoA (R01256, EC 6.2.1.9). Catalysed by malate-CoA ligase subunit alpha: sucD (MCHK_2944); malate-CoA ligase subunit beta: MCHK_2943.
(9) L-Malyl-CoA <=> Glyoxylate. Reaction R00473 (MCHK_2942), as in step 5 of module M00012.
(10) Glyoxylate <=> Glycine. Reaction R00588 (MCHK_09565), as in step 7 of module M00532.

[Deoxyribonucleotide biosynthesis, ADP/GDP/CDP/UDP => dATP/dGTP/dCTP/dUTP (module M00053, partly present)]
(1) ADP <=> dADP. dADP + Thioredoxin disulfide + H2O <=> Thioredoxin + ADP (R02017, EC 1.17.4.1). Catalysed by ribonucleoside-diphosphate reductase alpha chain: MCHK_1932.
(2) dADP <=> dATP. ATP + dADP <=> ADP + dATP (R01137, EC 2.7.4.6). Catalysed by nucleoside-diphosphate kinase: MCHK_1333.
(3) New starting compound: GDP <=> dGDP. dGDP + Thioredoxin disulfide + H2O <=> GDP + Thioredoxin (R02019, EC 1.17.4.1). Catalysed by ribonucleoside-diphosphate reductase alpha chain: MCHK_1932.
(4) dGDP <=> dGTP. ATP + dGDP <=> ADP + dGTP (R01857, EC 2.7.4.6). Catalysed by nucleoside-diphosphate kinase: MCHK_1333.
(5) New starting compound: CDP <=> dCDP. dCDP + Thioredoxin disulfide + H2O <=> Thioredoxin + CDP (R02024, EC 1.17.4.1). Catalysed by ribonucleoside-diphosphate reductase alpha chain: MCHK_1932.
(6) dCDP <=> dCTP. ATP + dCDP <=> ADP + dCTP (R02326, EC 2.7.4.6). Catalysed by nucleoside-diphosphate kinase: MCHK_1333.
